Pathway: Metabolic pathways - Flavobacterium enshiense (part 4 of 5)
KEGG pathway feh01100
Organism: Flavobacterium enshiense (Prokaryotes > Bacteria > Bacteroidota > Flavobacterium)
The steps and any description are KEGG's general ones. This genome's genes are matched to them by orthology.

[Further reactions]
3-Oxo-OPC6-CoA <=> OPC4-CoA. OPC4-CoA + Acetyl-CoA <=> CoA + 3-Oxo-OPC6-CoA (R07895, EC 2.3.1.16). Catalysed by acetyl-CoA acyltransferase: LZF87_08445.
3-Oxo-OPC4-CoA <=> (+)-7-Isojasmonic acid CoA. (+)-7-Isojasmonic acid CoA + Acetyl-CoA <=> CoA + 3-Oxo-OPC4-CoA (R07899, EC 2.3.1.16). Catalysed by acetyl-CoA acyltransferase: LZF87_08445.
Pyruvate <=> Oxaloacetate. ATP + Pyruvate + HCO3- <=> ADP + Orthophosphate + Oxaloacetate (R00344, EC 6.4.1.1). Catalysed by pyruvate carboxylase: LZF87_03250.
(2S)-Ethylmalonyl-CoA <=> (2R)-Ethylmalonyl-CoA (R09979, EC 5.1.99.1). Catalysed by methylmalonyl-CoA/ethylmalonyl-CoA epimerase: mce.
2-Oxoglutarate <=> L-Glutamate. L-Glutamate + NADP+ + H2O <=> 2-Oxoglutarate + Ammonia + NADPH + H+ (R00248, EC 1.4.1.3, 1.4.1.4). Catalysed by glutamate dehydrogenase (NAD(P)+): LZF87_09080; glutamate dehydrogenase (NADP+): gdhA (LZF87_03810).
(S)-3-Methyl-2-oxopentanoic acid <=> L-Isoleucine. L-Isoleucine + 2-Oxoglutarate <=> (S)-3-Methyl-2-oxopentanoic acid + L-Glutamate (R02199, EC 2.6.1.42). Catalysed by branched-chain amino acid aminotransferase: LZF87_00370, LZF87_11765, LZF87_14505.
5-Oxopentanoate <=> Glutarate. 5-Oxopentanoate + NAD+ + H2O <=> Glutarate + NADH + H+ (R02401, EC 1.2.1.20). Catalysed by succinate-semialdehyde dehydrogenase / glutarate-semialdehyde dehydrogenase: LZF87_02620.
Glutaryl-CoA <=> Crotonoyl-CoA. Glutaryl-CoA + Electron-transferring flavoprotein <=> Crotonoyl-CoA + Reduced electron-transferring flavoprotein + CO2 (R02488, EC 1.3.8.6). Catalysed by glutaryl-CoA dehydrogenase: LZF87_04880.
L-2-Aminoadipate 6-semialdehyde <=> L-2-Aminoadipate (R13037). Catalysed by L-aminoadipate-semialdehyde dehydrogenase: LZF87_02920.
alpha-D-Glucose 6-phosphate <=> beta-D-Glucose 6-phosphate (R02739, EC 5.3.1.9). Catalysed by glucose-6-phosphate isomerase: pgi.
Uridine <=> alpha-D-Ribose 1-phosphate. Uridine + Orthophosphate <=> Uracil + alpha-D-Ribose 1-phosphate (R01876, EC 2.4.2.3). Catalysed by uridine phosphorylase: LZF87_10210.
2-Methoxy-6-all-trans-polyprenyl-1,4-benzoquinol <=> 5-Methoxy-2-methyl-3-(all-trans-polyprenyl)benzene-1,4-diol. S-Adenosyl-L-methionine + 2-Methoxy-6-all-trans-polyprenyl-1,4-benzoquinol <=> S-Adenosyl-L-homocysteine + 5-Methoxy-2-methyl-3-(all-trans-polyprenyl)benzene-1,4-diol (R09737, EC 2.1.1.201). Catalysed by demethylmenaquinone methyltransferase / 2-methoxy-6-polyprenyl-1,4-benzoquinol methylase: ubiE.
UDP-glucose <=> UDP-glucuronate. UDP-glucose + H2O + 2 NAD+ <=> UDP-glucuronate + 2 NADH + 2 H+ (R00286, EC 1.1.1.22). Catalysed by UDPglucose 6-dehydrogenase: LZF87_06420.
3,4-Dihydroxy-L-phenylalanine <=> 4,5-seco-Dopa. 3,4-Dihydroxy-L-phenylalanine + Oxygen <=> 4,5-seco-Dopa (R08836, EC 1.13.11.-). Catalysed by 4,5-DOPA dioxygenase extradiol: ygiD (LZF87_13190).
Coproporphyrin III <=> Fe-coproporphyrin III. Fe-coproporphyrin III + 2 H+ <=> Coproporphyrin III + Fe2+ (R11329, EC 4.99.1.9). Catalysed by protoporphyrin/coproporphyrin ferrochelatase: hemH.
(Z)-But-2-ene-1,2,3-tricarboxylate <=> (2S,3R)-3-Hydroxybutane-1,2,3-tricarboxylate. (2S,3R)-3-Hydroxybutane-1,2,3-tricarboxylate <=> (Z)-But-2-ene-1,2,3-tricarboxylate + H2O (R04425, EC 4.2.1.99). Catalysed by aconitate hydratase 2 / 2-methylisocitrate dehydratase: LZF87_00085; aconitate hydratase A / 2-methylisocitrate dehydratase: LZF87_00080.
L-Leucine <=> 4-Methyl-2-oxopentanoate. L-Leucine + 2-Oxoglutarate <=> 4-Methyl-2-oxopentanoate + L-Glutamate (R01090, EC 2.6.1.42). Catalysed by branched-chain amino acid aminotransferase: LZF87_00370, LZF87_11765, LZF87_14505.
4-Methyl-2-oxopentanoate + Thiamin diphosphate <=> 3-Methyl-1-hydroxybutyl-ThPP + CO2 (R07601, EC 1.2.4.4). Catalysed by 2-oxoisovalerate dehydrogenase E1 component: LZF87_00365, LZF87_10230.
3-Methyl-1-hydroxybutyl-ThPP + Enzyme N6-(lipoyl)lysine <=> [Dihydrolipoyllysine-residue (2-methylpropanoyl)transferase] S-(3-methylbutanoyl)dihydrolipoyllysine + Thiamin diphosphate (R07602, EC 1.2.4.4). Catalysed by 2-oxoisovalerate dehydrogenase E1 component: LZF87_00365, LZF87_10230.
3-Methylcrotonyl-CoA <=> 3-Methylglutaconyl-CoA. ATP + 3-Methylcrotonyl-CoA + HCO3- <=> ADP + Orthophosphate + 3-Methylglutaconyl-CoA (R04138, EC 6.4.1.4). Catalysed by 3-methylcrotonyl-CoA carboxylase beta subunit: LZF87_09685.
(S)-3-Hydroxy-3-methylglutaryl-CoA <=> Acetoacetate. (S)-3-Hydroxy-3-methylglutaryl-CoA <=> Acetyl-CoA + Acetoacetate (R01360, EC 4.1.3.4). Catalysed by hydroxymethylglutaryl-CoA lyase: LZF87_08170.
Oxaloacetate <=> Phosphoenolpyruvate. ATP + Oxaloacetate <=> ADP + Phosphoenolpyruvate + CO2 (R00341, EC 4.1.1.49). Catalysed by phosphoenolpyruvate carboxykinase (ATP): pckA (LZF87_04760).
D-Glyceraldehyde 3-phosphate + Pyruvate <=> 1-Deoxy-D-xylulose 5-phosphate. Pyruvate + D-Glyceraldehyde 3-phosphate <=> 1-Deoxy-D-xylulose 5-phosphate + CO2 (R05636, EC 2.2.1.7). Catalysed by 1-deoxy-D-xylulose-5-phosphate synthase: LZF87_02005.
Oxaloacetate <=> L-Aspartate. L-Aspartate + 2-Oxoglutarate <=> Oxaloacetate + L-Glutamate (R00355, EC 2.6.1.1). Catalysed by aspartate aminotransferase: LZF87_01215, LZF87_08040.
Anthraniloyl-CoA <=> 2-Methylquinolin-4-ol. Anthraniloyl-CoA + 2 Malonyl-CoA <=> 2-Methylquinolin-4-ol + 3 CO2 + 3 CoA (R12049, EC 2.3.1.-). Catalysed by acyl carrier protein: LZF87_02205, LZF87_02270, LZF87_04005.
Indoleglycerol phosphate <=> Indole. Indoleglycerol phosphate <=> Indole + D-Glyceraldehyde 3-phosphate (R02340, EC 4.2.1.20). Catalysed by tryptophan synthase alpha chain: trpA; tryptophan synthase beta chain: trpB.
Acetate <=> Acetyl-CoA. ATP + Acetate + CoA <=> AMP + Diphosphate + Acetyl-CoA (R00235, EC 6.2.1.1). Catalysed by acetyl-CoA synthetase: acs (LZF87_10460).
5,10-Methylenetetrahydrofolate <=> 5-Methyltetrahydrofolate. 5-Methyltetrahydrofolate + NAD+ <=> 5,10-Methylenetetrahydrofolate + NADH + H+ (R07168, EC 1.5.1.54). Catalysed by methylenetetrahydrofolate reductase (NADH): metF (LZF87_05495).
2-Oxo-3-hydroxy-4-phosphobutanoate <=> O-Phospho-4-hydroxy-L-threonine. O-Phospho-4-hydroxy-L-threonine + 2-Oxoglutarate <=> 2-Oxo-3-hydroxy-4-phosphobutanoate + L-Glutamate (R05085, EC 2.6.1.52). Catalysed by phosphoserine aminotransferase: serC.
3-Amino-2-oxopropyl phosphate <=> Pyridoxine phosphate. 3-Amino-2-oxopropyl phosphate + 1-Deoxy-D-xylulose 5-phosphate <=> Pyridoxine phosphate + Orthophosphate + 2 H2O (R05838, EC 2.6.99.2). Catalysed by pyridoxine 5-phosphate synthase: LZF87_01390.
Pyridoxine phosphate <=> Pyridoxal phosphate. Pyridoxine phosphate + Oxygen <=> Hydrogen peroxide + Pyridoxal phosphate (R00278, EC 1.4.3.5). Catalysed by pyridoxamine 5'-phosphate oxidase: pdxH (LZF87_10905).
IMP <=> Inosine. IMP + H2O <=> Inosine + Orthophosphate (R01126, EC 3.1.3.5). Catalysed by 5'-nucleotidase: LZF87_12315; 5'/3'-nucleotidase: surE.
AMP <=> Adenosine. AMP + H2O <=> Adenosine + Orthophosphate (R00183, EC 3.1.3.5). Catalysed by 5'-nucleotidase: LZF87_12315; 5'/3'-nucleotidase: surE.
Inosine <=> Hypoxanthine. Inosine + Orthophosphate <=> Hypoxanthine + alpha-D-Ribose 1-phosphate (R01863, EC 2.4.2.1). Catalysed by purine-nucleoside phosphorylase: LZF87_06940.
Thiamin monophosphate <=> Thiamine. Thiamin monophosphate + H2O <=> Thiamine + Orthophosphate (R02135, EC 3.1.3.100). Catalysed by ribosome biogenesis GTPase / thiamine phosphate phosphatase: rsgA (LZF87_05540).
Thiamine <=> Thiamin diphosphate. ATP + Thiamine <=> AMP + Thiamin diphosphate (R00619, EC 2.7.6.2). Catalysed by thiamine pyrophosphokinase: LZF87_13480.
Maleic acid <=> Fumarate (R01087, EC 5.2.1.1). Catalysed by maleate isomerase: LZF87_10405.
ADP-glucose <=> Amylose. ADP-glucose + Amylose <=> ADP + Amylose (R02421, EC 2.4.1.21). Catalysed by starch synthase: LZF87_02520.
(Gal)1 (GlcNAc)2 (S)1 <=> (Gal)1 (GlcNAc)1 (S)1. G13074 + H2O <=> G01391 + N-Acetyl-D-glucosamine (R07809, EC 3.2.1.52). Catalysed by hexosaminidase: LZF87_05385.
(Gal)1 (GlcNAc)2 (S)2 <=> (Gal)1 (GlcNAc)1 (S)1. G13073 + H2O <=> G01391 + N-Acetyl-D-glucosamine 6-sulfate (R07810, EC 3.2.1.52). Catalysed by hexosaminidase: LZF87_05385.
7,8-Dihydroneopterin 3'-triphosphate <=> 6-Pyruvoyltetrahydropterin. 7,8-Dihydroneopterin 3'-triphosphate <=> 6-Pyruvoyltetrahydropterin + Triphosphate (R04286, EC 4.2.3.12). Catalysed by 6-pyruvoyltetrahydropterin/6-carboxytetrahydropterin synthase: LZF87_02420, LZF87_06755.
Ammonia <=> L-Glutamine. ATP + L-Glutamate + Ammonia <=> ADP + Orthophosphate + L-Glutamine (R00253, EC 6.3.1.2). Catalysed by glutamine synthetase: LZF87_13640.
(2R)-3-Sulfolactate <=> 3-Sulfopyruvate. (2R)-3-Sulfolactate + NAD+ <=> 3-Sulfopyruvate + NADH + H+ (R07136, EC 1.1.1.37). Catalysed by malate dehydrogenase: mdh.
N-Acetylornithine <=> L-Ornithine. N-Acetylornithine + H2O <=> Acetate + L-Ornithine (R00669, EC 3.5.1.16). Catalysed by acetylornithine deacetylase: LZF87_12135.
3-Dehydrosphinganine <=> Sphinganine. Sphinganine + NADP+ <=> 3-Dehydrosphinganine + NADPH + H+ (R02978, EC 1.1.1.102). Catalysed by 3-dehydrosphinganine reductase: LZF87_10980.
L-Serine <=> Pyruvate. L-Serine <=> Pyruvate + Ammonia (R00220, EC 4.3.1.17). Catalysed by L-serine dehydratase: LZF87_09545.
8-Amino-7-(carboxyamino)nonanoate <=> Dethiobiotin. 8-Amino-7-(carboxyamino)nonanoate + ATP <=> Dethiobiotin + ADP + Orthophosphate (R12934, EC 6.3.3.3). Catalysed by dethiobiotin synthetase: bioD.
UDP-2-acetamido-2-deoxy-alpha-D-ribo-hex-3-uluronate <=> UDP-2-acetamido-3-amino-2,3-dideoxy-alpha-D-glucuronate. UDP-2-acetamido-2-deoxy-alpha-D-ribo-hex-3-uluronate + L-Glutamate <=> UDP-2-acetamido-3-amino-2,3-dideoxy-alpha-D-glucuronate + 2-Oxoglutarate (R10141, EC 2.6.1.98). Catalysed by UDP-2-acetamido-2-deoxy-ribo-hexuluronate aminotransferase: LZF87_01275.
(S)-Malate <=> Pyruvate + CO2. (S)-Malate + NADP+ <=> Pyruvate + CO2 + NADPH + H+ (R00216, EC 1.1.1.40). Catalysed by malate dehydrogenase (oxaloacetate-decarboxylating)(NADP+): LZF87_01585, LZF87_07105.
Sulfate <=> Adenylyl sulfate. ATP + Sulfate <=> Diphosphate + Adenylyl sulfate (R00529, EC 2.7.7.4). Catalysed by sulfate adenylyltransferase subunit 1: LZF87_08675; sulfate adenylyltransferase subunit 2: LZF87_08670.
3'-Phosphoadenylyl sulfate <=> Sulfite. Thioredoxin + 3'-Phosphoadenylyl sulfate <=> Thioredoxin disulfide + Sulfite + Adenosine 3',5'-bisphosphate (R02021, EC 1.8.4.8). Catalysed by phosphoadenosine phosphosulfate reductase: LZF87_08665.
Sulfite <=> Hydrogen sulfide. Hydrogen sulfide + 3 NADP+ + 3 H2O <=> Sulfite + 3 NADPH + 3 H+ (R00858, EC 1.8.1.2). Catalysed by sulfite reductase (NADPH) hemoprotein beta-component: LZF87_08700.
UDP-alpha-D-galactose <=> UDP-glucose. UDP-glucose <=> UDP-alpha-D-galactose (R00291, EC 5.1.3.2). Catalysed by UDP-glucose 4-epimerase: galE (LZF87_01270).
1-Acyl-sn-glycerol 3-phosphate <=> Phosphatidate. Phosphatidate + CoA <=> 1-Acyl-sn-glycerol 3-phosphate + Acyl-CoA (R02241, EC 2.3.1.51). Catalysed by 1-acyl-sn-glycerol-3-phosphate acyltransferase: LZF87_03565, LZF87_03825.
L-Ornithine <=> L-Glutamate 5-semialdehyde. L-Ornithine + 2-Oxoglutarate <=> L-Glutamate 5-semialdehyde + L-Glutamate (R00667, EC 2.6.1.13). Catalysed by ornithine--oxo-acid transaminase: rocD (LZF87_11520).
1,6-Anhydro-N-acetyl-beta-muramate <=> N-Acetylmuramic acid 6-phosphate. ATP + 1,6-Anhydro-N-acetyl-beta-muramate + H2O <=> ADP + N-Acetylmuramic acid 6-phosphate (R12755, EC 2.7.1.170). Catalysed by anhydro-N-acetylmuramic acid kinase: LZF87_05730.
Succinate semialdehyde <=> Succinate. Succinate semialdehyde + NAD+ + H2O <=> Succinate + NADH + H+ (R00713, EC 1.2.1.16). Catalysed by succinate-semialdehyde dehydrogenase / glutarate-semialdehyde dehydrogenase: LZF87_02620.
Succinate semialdehyde <=> Succinate. Succinate semialdehyde + NADP+ + H2O <=> Succinate + NADPH + H+ (R00714, EC 1.2.1.16, 1.2.1.79). Catalysed by succinate-semialdehyde dehydrogenase / glutarate-semialdehyde dehydrogenase: LZF87_02620.
alpha-D-Glucose 6-phosphate <=> D-Glucose 1-phosphate. D-Glucose 1-phosphate <=> alpha-D-Glucose 6-phosphate (R00959, EC 5.4.2.2). Catalysed by phosphoglucomutase: LZF87_14370.
L-Arogenate <=> L-Phenylalanine. L-Arogenate <=> L-Phenylalanine + H2O + CO2 (R00691, EC 4.2.1.51). Catalysed by prephenate dehydratase: LZF87_05520.
D-Glucose 1-phosphate <=> D-Glucose 6-phosphate (R08639, EC 5.4.2.2). Catalysed by phosphoglucomutase: LZF87_14370.
UDP-N-acetyl-alpha-D-glucosamine <=> UDP-N-acetyl-D-mannosamine (R00420, EC 5.1.3.14). Catalysed by UDP-N-acetylglucosamine 2-epimerase (non-hydrolysing): wecB (LZF87_06610).
Hexadecanoic acid <=> Palmitoyl-CoA. ATP + Hexadecanoic acid + CoA <=> AMP + Palmitoyl-CoA + Diphosphate (R01280, EC 6.2.1.3). Catalysed by long-chain-fatty-acid---CoA ligase: LZF87_08460.
Ubiquinone + NADH + H+ => Ubiquinol + NAD+. Ubiquinone + NADH + H+ + 4 H+ <=> Ubiquinol + NAD+ + 4 H+ (R11945, EC 7.1.1.2). Catalysed by NADH-quinone oxidoreductase subunit A: LZF87_04410; NADH-quinone oxidoreductase subunit B: LZF87_04405; NADH-quinone oxidoreductase subunit C: LZF87_04400; NADH-quinone oxidoreductase subunit D: LZF87_04395; NADH-quinone oxidoreductase subunit E: LZF87_04390; NADH-quinone oxidoreductase subunit F: nuoF (LZF87_04385); NADH-quinone oxidoreductase subunit G: LZF87_04380; NADH-quinone oxidoreductase subunit H: nuoH (LZF87_04375); NADH-quinone oxidoreductase subunit I: nuoI (LZF87_04370); NADH-quinone oxidoreductase subunit J: LZF87_04365; NADH-quinone oxidoreductase subunit K: nuoK (LZF87_04360); NADH-quinone oxidoreductase subunit L: nuoL (LZF87_04355); NADH-quinone oxidoreductase subunit M: LZF87_04350; NADH-quinone oxidoreductase subunit N: LZF87_04345.
D-Ribose 5-phosphate <=> 5-Phospho-alpha-D-ribose 1-diphosphate. ATP + D-Ribose 5-phosphate <=> AMP + 5-Phospho-alpha-D-ribose 1-diphosphate (R01049, EC 2.7.6.1). Catalysed by ribose-phosphate pyrophosphokinase: LZF87_02315.
2-Oxoadipate <=> Glutaryl-CoA. 2-Oxoadipate + CoA + NAD+ <=> Glutaryl-CoA + CO2 + NADH + H+ (R01933, EC 1.2.1.-). Catalysed by dihydrolipoyl dehydrogenase: lpdA; 2-oxoglutarate dehydrogenase E2 component (dihydrolipoamide succinyltransferase): LZF87_00375, odhB, LZF87_07335.
Malonyl-[acyl-carrier protein] + Hexadecanoyl-[acp] <=> 3-Oxostearoyl-[acp]. Hexadecanoyl-[acp] + Malonyl-[acyl-carrier protein] <=> 3-Oxostearoyl-[acp] + Acyl-carrier protein + CO2 (R07762, EC 2.3.1.179, 2.3.1.41). Catalysed by 3-oxoacyl-[acyl-carrier-protein] synthase I: LZF87_02200, LZF87_02215, LZF87_02275; 3-oxoacyl-[acyl-carrier-protein] synthase II: fabF.
3-Oxostearoyl-[acp] <=> (3R)-3-Hydroxyoctadecanoyl-[acyl-carrier protein]. 3-Oxostearoyl-[acp] + NADPH + H+ <=> (3R)-3-Hydroxyoctadecanoyl-[acyl-carrier protein] + NADP+ (R07763, EC 1.1.1.100). Catalysed by 3-oxoacyl-[acyl-carrier protein] reductase: fabG.
(3R)-3-Hydroxyoctadecanoyl-[acyl-carrier protein] <=> (2E)-Octadecenoyl-[acp]. (3R)-3-Hydroxyoctadecanoyl-[acyl-carrier protein] <=> (2E)-Octadecenoyl-[acp] + H2O (R07764, EC 2.3.1.-, 4.2.1.-). Catalysed by 3-hydroxyacyl-[acyl-carrier-protein] dehydratase: LZF87_02170.
(2E)-Octadecenoyl-[acp] <=> Octadecanoyl-[acyl-carrier protein]. (2E)-Octadecenoyl-[acp] + NADH + H+ <=> Octadecanoyl-[acyl-carrier protein] + NAD+ (R07765, EC 1.3.1.9). Catalysed by enoyl-[acyl-carrier protein] reductase II: LZF87_13535.
Acyl-carrier protein <=> Pantetheine 4'-phosphate. Acyl-carrier protein + H2O <=> Pantetheine 4'-phosphate + Apo-[acyl-carrier protein] (R01623, EC 3.1.4.14). Catalysed by acyl carrier protein phosphodiesterase: LZF87_08560.
Hexadecanoyl-[acp] <=> Hexadecenoyl-[acyl-carrier protein]. Hexadecanoyl-[acp] + 2 Reduced ferredoxin + Oxygen + 2 H+ <=> Hexadecenoyl-[acyl-carrier protein] + 2 Oxidized ferredoxin + 2 H2O (R08161, EC 1.14.19.2). Catalysed by acyl-[acyl-carrier protein] desaturase: LZF87_03820.
Acetoacetyl-CoA <=> Acetoacetate. Succinyl-CoA + Acetoacetate <=> Succinate + Acetoacetyl-CoA (R00410, EC 2.8.3.5). Catalysed by 3-oxoacid CoA-transferase subunit A: LZF87_03665; 3-oxoacid CoA-transferase subunit B: LZF87_03670.
Acetoacetyl-CoA <=> (S)-3-Hydroxybutanoyl-CoA. (S)-3-Hydroxybutanoyl-CoA + NADP+ <=> Acetoacetyl-CoA + NADPH + H+ (R01976, EC 1.1.1.157). Catalysed by 3-hydroxybutyryl-CoA dehydrogenase: LZF87_00405, LZF87_12205.
Crotonoyl-CoA <=> Butanoyl-CoA. Butanoyl-CoA + NAD+ <=> Crotonoyl-CoA + NADH + H+ (R01171, EC 1.3.1.44). Catalysed by enoyl-[acyl-carrier protein] reductase / trans-2-enoyl-CoA reductase (NAD+): LZF87_12265.
Propanoyl-CoA <=> 2-Methylacetoacetyl-CoA. Propanoyl-CoA + Acetyl-CoA <=> CoA + 2-Methylacetoacetyl-CoA (R00927, EC 2.3.1.16). Catalysed by acetyl-CoA acyltransferase: LZF87_08445.
Fumarate <=> L-Aspartate. L-Aspartate <=> Fumarate + Ammonia (R00490, EC 4.3.1.1). Catalysed by aspartate ammonia-lyase: LZF87_09575, aspA (LZF87_14345).
L-Glutamate <=> L-Glutamine. L-Glutamine + H2O <=> L-Glutamate + Ammonia (R00256, EC 3.5.1.2, 6.3.5.5). Catalysed by glutaminase: glsA (LZF87_09585); carbamoyl-phosphate synthase large subunit: carB; carbamoyl-phosphate synthase small subunit: carA.
2-Oxoglutaramate <=> 2-Oxoglutarate. 2-Oxoglutaramate + H2O <=> 2-Oxoglutarate + Ammonia (R00269, EC 3.5.1.3). Catalysed by omega-amidase: LZF87_04090.
L-Glutamate <=> D-Glutamate (R00260, EC 5.1.1.3). Catalysed by glutamate racemase: murI (LZF87_01430).
L-Glutamate <=> (S)-1-Pyrroline-5-carboxylate. (S)-1-Pyrroline-5-carboxylate + NAD+ + 2 H2O <=> L-Glutamate + NADH + H+ (R00707, EC 1.2.1.88). Catalysed by 1-pyrroline-5-carboxylate dehydrogenase: pruA.
2-Oxoglutarate <=> L-Glutamate. L-Glutamate + NAD+ + H2O <=> 2-Oxoglutarate + Ammonia + NADH + H+ (R00243, EC 1.4.1.3). Catalysed by glutamate dehydrogenase (NAD(P)+): LZF87_09080.
(4R)-4-Hydroxy-2-oxoglutarate <=> L-erythro-4-Hydroxyglutamate. L-erythro-4-Hydroxyglutamate + 2-Oxoglutarate <=> (4R)-4-Hydroxy-2-oxoglutarate + L-Glutamate (R05052, EC 2.6.1.1). Catalysed by aspartate aminotransferase: LZF87_01215, LZF87_08040.
L-erythro-4-Hydroxyglutamate <=> L-1-Pyrroline-3-hydroxy-5-carboxylate. L-1-Pyrroline-3-hydroxy-5-carboxylate + NAD+ + 2 H2O <=> L-erythro-4-Hydroxyglutamate + NADH + H+ (R04444, EC 1.2.1.88). Catalysed by 1-pyrroline-5-carboxylate dehydrogenase: pruA.
L-erythro-4-Hydroxyglutamate <=> L-1-Pyrroline-3-hydroxy-5-carboxylate. L-1-Pyrroline-3-hydroxy-5-carboxylate + NADP+ + 2 H2O <=> L-erythro-4-Hydroxyglutamate + NADPH + H+ (R04445, EC 1.2.1.88). Catalysed by 1-pyrroline-5-carboxylate dehydrogenase: pruA.
L-erythro-4-Hydroxyglutamate <=> L-4-Hydroxyglutamate semialdehyde. L-erythro-4-Hydroxyglutamate + NADH + H+ <=> L-4-Hydroxyglutamate semialdehyde + NAD+ + H2O (R05051, EC 1.2.1.88). Catalysed by 1-pyrroline-5-carboxylate dehydrogenase: pruA.
Glycine <=> L-2-Amino-3-oxobutanoic acid. Acetyl-CoA + Glycine <=> CoA + L-2-Amino-3-oxobutanoic acid (R00371, EC 2.3.1.29). Catalysed by glycine C-acetyltransferase: kbl (LZF87_04045), LZF87_08265.
Glycine <=> L-Threonine. L-Threonine <=> Glycine + Acetaldehyde (R00751, EC 4.1.2.48). Catalysed by threonine aldolase: LZF87_12065.
alpha-Aminopropiononitrile <=> Alanine. alpha-Aminopropiononitrile + 2 H2O <=> Alanine + Ammonia (R03542, EC 3.5.5.1). Catalysed by nitrilase: LZF87_10420.
gamma-Amino-gamma-cyanobutanoate <=> Glutamate. gamma-Amino-gamma-cyanobutanoate + 2 H2O <=> Glutamate + Ammonia (R01887, EC 3.5.5.1). Catalysed by nitrilase: LZF87_10420.
Acetate <=> Acetyl adenylate. ATP + Acetate <=> Diphosphate + Acetyl adenylate (R00316, EC 6.2.1.1). Catalysed by acetyl-CoA synthetase: acs.
Acetyl adenylate <=> Acetyl-CoA. Acetyl adenylate + CoA <=> AMP + Acetyl-CoA (R00236, EC 6.2.1.1). Catalysed by acetyl-CoA synthetase: acs.
alpha-D-Ribose 1,2-cyclic phosphate 5-phosphate <=> D-Ribose 1,5-bisphosphate. alpha-D-Ribose 1,2-cyclic phosphate 5-phosphate + H2O <=> D-Ribose 1,5-bisphosphate (R10205, EC 3.1.4.55). Catalysed by phosphoribosyl 1,2-cyclic phosphate phosphodiesterase: LZF87_08340.
Pyruvate <=> Acetyl-CoA. Pyruvate + CoA + NAD+ <=> Acetyl-CoA + CO2 + NADH + H+ (R00209, EC 1.2.1.104). Catalysed by pyruvate dehydrogenase E1 component subunit alpha: pdhA (LZF87_05795); pyruvate dehydrogenase E1 component subunit beta: LZF87_05355; dihydrolipoyl dehydrogenase: lpdA; pyruvate dehydrogenase E2 component (dihydrolipoyllysine-residue acetyltransferase): LZF87_05800.
Pyruvate <=> L-Cysteine. L-Cysteine + H2O <=> Hydrogen sulfide + Pyruvate + Ammonia (R00782, EC 4.4.1.13). Catalysed by cysteine-S-conjugate beta-lyase: LZF87_02740.
L-Cystine <=> Thiocysteine. L-Cystine + H2O <=> Pyruvate + Ammonia + Thiocysteine (R02408, EC 4.4.1.13). Catalysed by cysteine-S-conjugate beta-lyase: LZF87_02740.
L-Cysteate <=> 3-Sulfopyruvate. L-Cysteate + 2-Oxoglutarate <=> 3-Sulfopyruvate + L-Glutamate (R02433, EC 2.6.1.1). Catalysed by aspartate aminotransferase: LZF87_01215, LZF87_08040.
D-Alanine <=> D-Alanyl-D-alanine. ATP + 2 D-Alanine <=> ADP + Orthophosphate + D-Alanyl-D-alanine (R01150, EC 6.3.2.4). Catalysed by D-alanine-D-alanine ligase: LZF87_08140.
3-Sulfinylpyruvate <=> 3-Sulfino-L-alanine. 3-Sulfino-L-alanine + 2-Oxoglutarate <=> 3-Sulfinylpyruvate + L-Glutamate (R02619, EC 2.6.1.1). Catalysed by aspartate aminotransferase: LZF87_01215, LZF87_08040.
L-Cysteine + [Enzyme]-cysteine <=> [Enzyme]-S-sulfanylcysteine. [Enzyme]-cysteine + L-Cysteine <=> [Enzyme]-S-sulfanylcysteine + L-Alanine (R07460, EC 2.8.1.7). Catalysed by cysteine desulfurase: LZF87_11480.
Mercaptopyruvate <=> L-Cysteine. L-Cysteine + 2-Oxoglutarate <=> Mercaptopyruvate + Glutamate (R00896, EC 2.6.1.1). Catalysed by aspartate aminotransferase: LZF87_01215, LZF87_08040.
Methylglyoxal <=> Hydroxyacetone. Methylglyoxal + NADPH + H+ <=> Hydroxyacetone + NADP+ (R02528, EC 1.1.1.-). Catalysed by NADP-dependent alcohol dehydrogenase: LZF87_02790.
Phosphoenolpyruvate <=> Pyruvate. Nucleoside triphosphate + Pyruvate <=> NDP + Phosphoenolpyruvate (R02320, EC 2.7.1.40). Catalysed by pyruvate kinase: pyk.
Oxaloacetate <=> L-Aspartate. L-Aspartate + H2O + Oxygen <=> Oxaloacetate + Ammonia + Hydrogen peroxide (R00357, EC 1.4.3.16). Catalysed by L-aspartate oxidase: nadB.
2-Oxoglutarate <=> Succinyl-CoA. 2-Oxoglutarate + CoA + NAD+ <=> Succinyl-CoA + CO2 + NADH + H+ (R08549, EC 1.2.1.105). Catalysed by 2-oxoglutarate dehydrogenase E1 component: LZF87_04470; dihydrolipoyl dehydrogenase: lpdA; 2-oxoglutarate dehydrogenase E2 component (dihydrolipoamide succinyltransferase): LZF87_00375, odhB, LZF87_07335.
D-Glutamate <=> D-Glutamine. D-Glutamine + H2O <=> D-Glutamate + Ammonia (R01579, EC 3.5.1.2). Catalysed by glutaminase: glsA.
Phenylpyruvate <=> 2-Hydroxyphenylacetate. Phenylpyruvate + Oxygen <=> 2-Hydroxyphenylacetate + CO2 (R01372, EC 1.13.11.27). Catalysed by 4-hydroxyphenylpyruvate dioxygenase: hppD.
2,5-Dihydroxybenzoate <=> Maleylpyruvate. 2,5-Dihydroxybenzoate + Oxygen <=> Maleylpyruvate (R02656, EC 1.13.11.4). Catalysed by gentisate 1,2-dioxygenase: LZF87_10415.
L-Phenylalanine <=> 2-Phenylacetamide. L-Phenylalanine + Oxygen <=> 2-Phenylacetamide + CO2 (R00698, EC 1.11.1.21). Catalysed by catalase-peroxidase: katG (LZF87_13685).
4-Coumaryl alcohol <=> p-Hydroxyphenyl lignin (R04007, EC 1.11.1.21). Catalysed by catalase-peroxidase: katG.
Coniferyl alcohol <=> Guaiacyl lignin (R02596, EC 1.11.1.21). Catalysed by catalase-peroxidase: katG.
Sinapyl alcohol <=> Syringyl lignin (R03919, EC 1.11.1.21). Catalysed by catalase-peroxidase: katG.
Itaconate <=> Itaconyl-CoA. ATP + Itaconate + CoA <=> ADP + Orthophosphate + Itaconyl-CoA (R02404, EC 6.2.1.5). Catalysed by succinyl-CoA synthetase alpha subunit: sucD; succinyl-CoA synthetase beta subunit: sucC.
GTP <=> Guanosine 3'-diphosphate 5'-triphosphate. ATP + GTP <=> AMP + Guanosine 3'-diphosphate 5'-triphosphate (R00429, EC 2.7.6.5). Catalysed by GTP diphosphokinase / guanosine-3',5'-bis(diphosphate) 3'-diphosphatase: LZF87_07795.
Guanosine 3'-diphosphate 5'-triphosphate <=> Guanosine 3',5'-bis(diphosphate). Guanosine 3'-diphosphate 5'-triphosphate + H2O <=> Guanosine 3',5'-bis(diphosphate) + Orthophosphate (R03409, EC 3.6.1.11, 3.6.1.40). Catalysed by exopolyphosphatase / guanosine-5'-triphosphate,3'-diphosphate pyrophosphatase: LZF87_10855.
Guanosine 3',5'-bis(diphosphate) <=> GDP. Guanosine 3',5'-bis(diphosphate) + H2O <=> GDP + Diphosphate (R00336, EC 3.1.7.2). Catalysed by GTP diphosphokinase / guanosine-3',5'-bis(diphosphate) 3'-diphosphatase: LZF87_07795.
GDP <=> GTP. GTP + Pyruvate <=> GDP + Phosphoenolpyruvate (R00430, EC 2.7.1.40). Catalysed by pyruvate kinase: pyk.
Guanine <=> GMP. GMP + Diphosphate <=> Guanine + 5-Phospho-alpha-D-ribose 1-diphosphate (R01229, EC 2.4.2.8). Catalysed by hypoxanthine phosphoribosyltransferase: LZF87_06075.
Xanthine <=> Xanthosine 5'-phosphate. Xanthosine 5'-phosphate + Diphosphate <=> Xanthine + 5-Phospho-alpha-D-ribose 1-diphosphate (R02142, EC 2.4.2.8). Catalysed by hypoxanthine phosphoribosyltransferase: LZF87_06075.
Xanthosine 5'-phosphate <=> Xanthosine. Xanthosine 5'-phosphate + H2O <=> Xanthosine + Orthophosphate (R02719, EC 3.1.3.5). Catalysed by 5'-nucleotidase: LZF87_12315; 5'/3'-nucleotidase: surE.
Xanthosine <=> Xanthine. Xanthosine + Orthophosphate <=> Xanthine + alpha-D-Ribose 1-phosphate (R02297, EC 2.4.2.1). Catalysed by purine-nucleoside phosphorylase: LZF87_06940.
dGTP <=> dGMP. dGTP + H2O <=> dGMP + Diphosphate (R01855, EC 3.6.1.-). Catalysed by XTP/dITP diphosphohydrolase: LZF87_08250.
dGTP <=> Deoxyguanosine. dGTP + H2O <=> Deoxyguanosine + Triphosphate (R01856, EC 3.1.5.1). Catalysed by dGTPase: LZF87_02020.
Deoxyguanosine <=> dGMP. dGMP + H2O <=> Deoxyguanosine + Orthophosphate (R01968, EC 3.1.3.5). Catalysed by 5'-nucleotidase: LZF87_12315; 5'/3'-nucleotidase: surE.
Deoxyguanosine <=> Guanine. Deoxyguanosine + Orthophosphate <=> Guanine + 2-Deoxy-D-ribose 1-phosphate (R01969, EC 2.4.2.1). Catalysed by purine-nucleoside phosphorylase: LZF87_06940.
Dihydrofolate <=> Folate. Dihydrofolate + NAD+ <=> Folate + NADH + H+ (R02235, EC 1.5.1.3). Catalysed by dihydrofolate reductase: LZF87_05320.
Folate <=> Tetrahydrofolate. Tetrahydrofolate + 2 NAD+ <=> Folate + 2 NADH + 2 H+ (R00937, EC 1.5.1.3). Catalysed by dihydrofolate reductase: LZF87_05320.
Folinic acid <=> 5,10-Methenyltetrahydrofolate. ATP + Folinic acid + H+ <=> ADP + Orthophosphate + 5,10-Methenyltetrahydrofolate (R02301, EC 6.3.3.2). Catalysed by 5-formyltetrahydrofolate cyclo-ligase: LZF87_02700.
Tetrahydrofolate <=> 10-Formyltetrahydrofolate. L-Methionyl-tRNA + 10-Formyltetrahydrofolate <=> Tetrahydrofolate + N-Formylmethionyl-tRNA (R03940, EC 2.1.2.9). Catalysed by methionyl-tRNA formyltransferase: fmt (LZF87_14490).
Tetrahydrofolate <=> 5,10-Methenyltetrahydrofolate. 5'-Phosphoribosylglycinamide + 5,10-Methenyltetrahydrofolate + H2O <=> 5'-Phosphoribosyl-N-formylglycinamide + Tetrahydrofolate (R04326, EC 2.1.2.2). Catalysed by phosphoribosylglycinamide formyltransferase 1: LZF87_04010.
Folate <=> Tetrahydrofolate. Tetrahydrofolate + 2 NADP+ <=> Folate + 2 NADPH + 2 H+ (R00940, EC 1.5.1.3). Catalysed by dihydrofolate reductase: LZF87_05320.
Dihydrofolate <=> Folate. Dihydrofolate + NADP+ <=> Folate + NADPH + H+ (R02236, EC 1.5.1.3). Catalysed by dihydrofolate reductase: LZF87_05320.
Thiosulfate <=> Sulfite. Thiosulfate + Cyanide ion <=> Sulfite + Thiocyanate (R01931, EC 2.8.1.1). Catalysed by thiosulfate sulfurtransferase: LZF87_00445.
Adenosine <=> Adenine. Adenosine + Orthophosphate <=> Adenine + alpha-D-Ribose 1-phosphate (R01561, EC 2.4.2.1). Catalysed by purine-nucleoside phosphorylase: LZF87_06940.
AMP <=> Adenine. AMP + Diphosphate <=> Adenine + 5-Phospho-alpha-D-ribose 1-diphosphate (R00190, EC 2.4.2.7). Catalysed by adenine phosphoribosyltransferase: LZF87_11885.
dATP <=> dADP. dATP + Pyruvate <=> dADP + Phosphoenolpyruvate (R01138, EC 2.7.1.40). Catalysed by pyruvate kinase: pyk.
dADP <=> dAMP. ATP + dAMP <=> ADP + dADP (R01547, EC 2.7.4.3). Catalysed by adenylate kinase: LZF87_06080.
dAMP <=> Deoxyadenosine. dAMP + H2O <=> Deoxyadenosine + Orthophosphate (R02088, EC 3.1.3.5). Catalysed by 5'-nucleotidase: LZF87_12315; 5'/3'-nucleotidase: surE.
Deoxyadenosine <=> Adenine. Deoxyadenosine + Orthophosphate <=> Adenine + 2-Deoxy-D-ribose 1-phosphate (R02557, EC 2.4.2.1). Catalysed by purine-nucleoside phosphorylase: LZF87_06940.
dAMP <=> Deoxyadenosine. ATP + Deoxyadenosine <=> ADP + dAMP (R02089, EC 2.7.1.76). Catalysed by deoxyadenosine/deoxycytidine kinase: LZF87_05430.
L-Methionine <=> Methanethiol. L-Methionine + H2O <=> Methanethiol + Ammonia + 2-Oxobutanoate (R00654, EC 4.4.1.11). Catalysed by methionine-gamma-lyase: LZF87_09415.
L-Methionine <=> L-Methionine S-oxide. L-Methionine + Thioredoxin disulfide + H2O <=> L-Methionine S-oxide + Thioredoxin (R02025, EC 1.8.4.14). Catalysed by L-methionine (R)-S-oxide reductase: LZF87_00855.
Cob(I)yrinate a,c diamide <=> Adenosyl cobyrinate a,c diamide. Cob(I)yrinate a,c diamide + ATP <=> Adenosyl cobyrinate a,c diamide + Triphosphate (R05220, EC 2.5.1.17). Catalysed by cob(I)alamin adenosyltransferase: LZF87_07295.
1-(5'-Phosphoribosyl)-5-amino-4-imidazolecarboxamide <=> 5-Amino-4-imidazolecarboxyamide. 1-(5'-Phosphoribosyl)-5-amino-4-imidazolecarboxamide + Diphosphate <=> 5-Amino-4-imidazolecarboxyamide + 5-Phospho-alpha-D-ribose 1-diphosphate (R04378, EC 2.4.2.7). Catalysed by adenine phosphoribosyltransferase: LZF87_11885.
Hypoxanthine <=> Deoxyinosine. Deoxyinosine + Orthophosphate <=> Hypoxanthine + 2-Deoxy-D-ribose 1-phosphate (R02748, EC 2.4.2.1). Catalysed by purine-nucleoside phosphorylase: LZF87_06940.
IMP <=> Hypoxanthine. IMP + Diphosphate <=> Hypoxanthine + 5-Phospho-alpha-D-ribose 1-diphosphate (R01132, EC 2.4.2.8). Catalysed by hypoxanthine phosphoribosyltransferase: LZF87_06075.
Dimethylallyl diphosphate <=> tRNA containing 6-isopentenyladenosine. Dimethylallyl diphosphate + tRNA adenine <=> Diphosphate + tRNA containing 6-isopentenyladenosine (R01122, EC 2.5.1.75). Catalysed by tRNA dimethylallyltransferase: miaA (LZF87_12230).
3-Methyl-2-oxobutanoic acid <=> L-Valine. L-Valine + H2O + NAD+ <=> 3-Methyl-2-oxobutanoic acid + Ammonia + NADH + H+ (R01434, EC 1.4.1.9). Catalysed by leucine dehydrogenase: LZF87_13345.
3-Methyl-2-oxobutanoic acid <=> [Dihydrolipoyllysine-residue (2-methylpropanoyl)transferase] S-(2-methylpropanoyl)dihydrolipoyllysine. 3-Methyl-2-oxobutanoic acid + Enzyme N6-(lipoyl)lysine <=> [Dihydrolipoyllysine-residue (2-methylpropanoyl)transferase] S-(2-methylpropanoyl)dihydrolipoyllysine + CO2 (R01701, EC 1.2.4.4). Catalysed by 2-oxoisovalerate dehydrogenase E1 component: LZF87_00365, LZF87_10230.
2-Oxobutanoate <=> 2-(alpha-Hydroxypropyl)thiamine diphosphate. 2-Oxobutanoate + Thiamin diphosphate <=> 2-(alpha-Hydroxypropyl)thiamine diphosphate + CO2 (R10996, EC 1.2.4.4). Catalysed by 2-oxoisovalerate dehydrogenase E1 component: LZF87_00365, LZF87_10230.
2-(alpha-Hydroxypropyl)thiamine diphosphate <=> Enzyme N6-(S-propyldihydrolipoyl)lysine. 2-(alpha-Hydroxypropyl)thiamine diphosphate + Enzyme N6-(lipoyl)lysine <=> Enzyme N6-(S-propyldihydrolipoyl)lysine + Thiamin diphosphate (R10997, EC 1.2.4.4). Catalysed by 2-oxoisovalerate dehydrogenase E1 component: LZF87_00365, LZF87_10230.
(S)-3-Methyl-2-oxopentanoic acid <=> L-Isoleucine. L-Isoleucine + NAD+ + H2O <=> (S)-3-Methyl-2-oxopentanoic acid + Ammonia + NADH + H+ (R02196, EC 1.4.1.9). Catalysed by leucine dehydrogenase: LZF87_13345.
(S)-3-Methyl-2-oxopentanoic acid <=> [Dihydrolipoyllysine-residue (2-methylpropanoyl)transferase] S-(2-methylbutanoyl)dihydrolipoyllysine. (S)-3-Methyl-2-oxopentanoic acid + Enzyme N6-(lipoyl)lysine <=> [Dihydrolipoyllysine-residue (2-methylpropanoyl)transferase] S-(2-methylbutanoyl)dihydrolipoyllysine + CO2 (R04225, EC 1.2.4.4). Catalysed by 2-oxoisovalerate dehydrogenase E1 component: LZF87_00365, LZF87_10230.
